Lactobacillus salivarius strain KLW010 (Tjmoutinho/Lactobacillus): D-Glutamine and D-glutamate metabolism
Organism: Ligilactobacillus salivarius
3 reactions and 3 genes.
The model file names no subsystems; reactions are grouped by the subsystem or pathway that their identifiers have in BiGG, VMH, KEGG or MetaCyc, so a group may be only a fragment of its pathway.

- L-Glutamate <-> D-Glutamate in the cytosol. glutamate racemase (EC 5.1.1.3), encoded by 1624__SBML_DOTdSBML_DOT__peg_._1682 or 1624__SBML_DOTdSBML_DOT__peg_._1702.
- ATP + D-Glutamate + UDP-N-acetylmuramoyl-L-alanine -> ADP + Phosphate + H+ + UDP-N-acetylmuramoyl-L-alanyl-D-glutamate in the cytosol. UDP-N-acetylmuramoyl-L-alanine:D-glutamate ligase(ADP-forming) (EC 6.3.2.9), encoded by 1624__SBML_DOTdSBML_DOT__peg_._197.
- ATP + L-Alanine + UDP-MurNAc -> ADP + Phosphate + H+ + UDP-N-acetylmuramoyl-L-alanine in the cytosol. UDP-N-acetylmuramate:L-alanine ligase (ADP-forming) (EC 6.3.2.8), no gene assigned.

Genes: 1624__SBML_DOTdSBML_DOT__peg_._197, 1624__SBML_DOTdSBML_DOT__peg_._1682, 1624__SBML_DOTdSBML_DOT__peg_._1702